# Cardiolipin Biosynthesis CL(18:2(9Z,11Z)/16:1(9Z)/16:1(9Z)/18:2(9Z,12Z)) (PW299641)

Organism: Mus musculus
Category: Metabolic
Propagated by homology from PW218149

## Description
Cardiolipin (CL) is an important component of the inner mitochondrial membrane where it constitutes about 20% of the total lipid composition. It is essential for the optimal function of numerous enzymes that are involved in mitochondrial energy metabolism (Wikipedia). Cardiolipin biosynthesis occurs mainly in the mitochondria, but there also exists an alternative synthesis route for CDP-diacylglycerol that takes place in the endoplasmic reticulum. This second route may supplement this pathway. All membrane-localized enzymes are coloured dark green in the image. First, dihydroxyacetone phosphate (or glycerone phosphate) from glycolysis is used by the cytosolic enzyme glycerol-3-phosphate dehydrogenase [NAD(+)] to synthesize sn-glycerol 3-phosphate. Second, the mitochondrial outer membrane enzyme glycerol-3-phosphate acyltransferase esterifies an acyl-group to the sn-1 position of sn-glycerol 3-phosphate to form 1-acyl-sn-glycerol 3-phosphate (lysophosphatidic acid or LPA). Third, the enzyme 1-acyl-sn-glycerol-3-phosphate acyltransferase converts LPA into phosphatidic acid (PA or 1,2-diacyl-sn-glycerol 3-phosphate) by esterifying an acyl-group to the sn-2 position of the glycerol backbone. PA is then transferred to the inner mitochondrial membrane to continue cardiolipin synthesis. Fourth, magnesium-dependent phosphatidate cytidylyltransferase catalyzes the conversion of PA into CDP-diacylglycerol. Fifth, CDP-diacylglycerol--glycerol-3-phosphate 3-phosphatidyltransferase synthesizes phosphatidylglycerophosphate (PGP). Sixth, phosphatidylglycerophosphatase and protein-tyrosine phosphatase dephosphorylates PGP to form phosphatidylglycerol (PG). Last, cardiolipin synthase catalyzes the synthesis of cardiolipin by transferring a phosphatidyl group from a second CDP-diacylglycerol to PG. It requires a divalent metal cation cofactor.

## Proteins
Glycerol-3-phosphate dehydrogenase [NAD(+)], cytoplasmic (Gpd1, P13707); Glycerol-3-phosphate dehydrogenase [NAD(+)], cytoplasmic (Gpd1, Q5DTS5); 1-Acyl-sn-glycerol-3-phosphate acyltransferase epsilon (Agpat5, Q9D1E8); 1-acyl-sn-glycerol-3-phosphate acyltransferase epsilon (Agpat5, Q8CGN6); Phosphatidate cytidylyltransferase 2 (Cds2, Q99L43); Phosphatidate cytidylyltransferase 2 (Cds2, Q6NSU1); CDP-diacylglycerol--glycerol-3-phosphate 3-phosphatidyltransferase, mitochondrial (Pgs1, Q8BHF7); CDP-diacylglycerol--glycerol-3-phosphate 3-phosphatidyltransferase, mitochondrial (Pgs1, Q8R4R7); Phosphatidylglycerophosphatase and protein-tyrosine phosphatase 1 (Ptpmt1, Q66GT5); Phosphatidylglycerophosphatase and protein-tyrosine phosphatase 1 (Ptpmt1, Q9D622); Glycerol-3-phosphate acyltransferase; Cardiolipin synthase

## Genes in the diagram
Gpam, Crls1

## Metabolites
(9Z,11Z)-Octadecadienoyl-CoA; CDP-DG(16:1(9Z)/18:2(9Z,12Z)); Coenzyme A; Cytidine monophosphate; Cytidine triphosphate; Dihydroxyacetone phosphate; Glycerol 3-phosphate; Hydrogen Ion; NAD; NADH; Palmitoleyl-CoA; PG(16:0/16:0); Phosphate; Pyrophosphate; Water

## Reactions among these elements
1. Dihydroxyacetone phosphate + NADH => Glycerol 3-phosphate + NAD; catalysed by Glycerol-3-phosphate dehydrogenase [NAD(+)], cytoplasmic (Gpd1)